Fructose and mannose metabolism in Limosilactobacillus reuteri MM2-3
Subsystem of Lactobacillus_reuteri_MM2_3_ (opencobra/cobratoolbox), a genome-scale metabolic model of Limosilactobacillus reuteri MM2-3. It holds 6 reactions and 8 genes.

1. D-Fructose 1-Phosphate D-Glyceraldehyde-3-Phosphate-Lyase (FBA2), EC 4.1.2.13
   D-Fructose 1-phosphate <-> Dihydroxyacetone phosphate + D-Glyceraldehyde  (cytosol)
   Genes: 585517.3.peg.1623

2. Phosphomannomutase (PMANM), EC 5.4.2.8
   D-Mannose 1-phosphate <-> D-Mannose 6-phosphate  (cytosol)
   Genes: 585517.3.peg.1193

3. Mannose-6-Phosphate Isomerase (MAN6PI), EC 5.3.1.8
   D-Mannose 6-phosphate <-> D-Fructose 6-phosphate  (cytosol)
   Genes: 585517.3.peg.36 and 585517.3.peg.38

4. D-Fructose-6-phosphate D-erythrose-4-phosphate-lyase (F6PE4PL)
   D-Fructose 6-phosphate + phosphate -> Acetyl phosphate + D-Erythrose 4-phosphate + H2O  (cytosol)
   Genes: 585517.3.peg.144

5. D-Sorbitol Dehydrogenase (D-Fructose Producing) (SBTD_D2), EC 1.1.1.14, 1.1.1.15
   NAD+ + D-glucitol -> D-Fructose + H+ + NADH  (cytosol)
   Genes: 585517.3.peg.316

6. Hexokinase (D-Fructose:ATP) (HEX7), EC 2.7.1.1, 2.7.1.4
   ATP + D-Fructose -> ADP + D-Fructose 6-phosphate + H+  (cytosol)
   Genes: 585517.3.peg.821 and 585517.3.peg.822

Genes: 585517.3.peg.144, 585517.3.peg.1623, 585517.3.peg.821, 585517.3.peg.822, 585517.3.peg.36, 585517.3.peg.38, 585517.3.peg.1193, 585517.3.peg.316